Pathway: Alanine, aspartate and glutamate metabolism - Candidatus Carsonella ruddii CS
KEGG pathway crc00250
Organism: Candidatus Carsonella ruddii CS (Prokaryotes > Bacteria > other Gammaproteobacteria > Carsonella)
The steps and any description are KEGG's general ones. This genome's genes are matched to them by orthology.
Class: Metabolism > Amino acid metabolism

[Reactions]
  (S)-1-Pyrroline-5-carboxylate <=> L-Glutamate. (S)-1-Pyrroline-5-carboxylate + NAD+ + 2 H2O <=> L-Glutamate + NADH + H+ (R00707, EC 1.2.1.88). Catalysed by RHH-type transcriptional regulator, proline utilization regulon repressor / proline dehydrogenase / delta 1-pyrroline-5-carboxylate dehydrogenase: putA (A33Y_0103).
  (S)-1-Pyrroline-5-carboxylate <=> L-Glutamate. (S)-1-Pyrroline-5-carboxylate + NADP+ + 2 H2O <=> L-Glutamate + NADPH + H+ (R00708, EC 1.2.1.88). Catalysed by RHH-type transcriptional regulator, proline utilization regulon repressor / proline dehydrogenase / delta 1-pyrroline-5-carboxylate dehydrogenase: putA.
  L-Aspartate => N6-(1,2-Dicarboxyethyl)-AMP. GTP + IMP + L-Aspartate <=> GDP + Orthophosphate + N6-(1,2-Dicarboxyethyl)-AMP (R01135, EC 6.3.4.4). Catalysed by adenylosuccinate synthase: purA (A33Y_034).
  L-Aspartate => N-(L-Arginino)succinate. ATP + L-Citrulline + L-Aspartate <=> AMP + Diphosphate + N-(L-Arginino)succinate (R01954, EC 6.3.4.5). Catalysed by argininosuccinate synthase: argG (A33Y_0134).
  N-(L-Arginino)succinate => Fumarate. N-(L-Arginino)succinate <=> Fumarate + L-Arginine (R01086, EC 4.3.2.1). Catalysed by argininosuccinate lyase: argH (A33Y_0215).
